Cardiolipin Biosynthesis CL(13:0/13:0/18:0/i-20:0) (SMP0225162, PW226856)

Organism: Homo sapiens
Category: Metabolite Pathway / Metabolic

Summary:
Cardiolipin (CL) is an important component of the inner mitochondrial membrane where it constitutes about 20% of the total lipid composition. It is essential for the optimal function of numerous enzymes that are involved in mitochondrial energy metabolism (Wikipedia). Cardiolipin biosynthesis occurs mainly in the mitochondria, but there also exists an alternative synthesis route for CDP-diacylglycerol that takes place in the endoplasmic reticulum. This second route may supplement this pathway. All membrane-localized enzymes are coloured dark green in the image. First, dihydroxyacetone phosphate (or glycerone phosphate) from glycolysis is used by the cytosolic enzyme glycerol-3-phosphate dehydrogenase [NAD(+)] to synthesize sn-glycerol 3-phosphate. Second, the mitochondrial outer membrane enzyme glycerol-3-phosphate acyltransferase esterifies an acyl-group to the sn-1 position of sn-glycerol 3-phosphate to form 1-acyl-sn-glycerol 3-phosphate (lysophosphatidic acid or LPA). Third, the enzyme 1-acyl-sn-glycerol-3-phosphate acyltransferase converts LPA into phosphatidic acid (PA or 1,2-diacyl-sn-glycerol 3-phosphate) by esterifying an acyl-group to the sn-2 position of the glycerol backbone. PA is then transferred to the inner mitochondrial membrane to continue cardiolipin synthesis. Fourth, magnesium-dependent phosphatidate cytidylyltransferase catalyzes the conversion of PA into CDP-diacylglycerol. Fifth, CDP-diacylglycerol--glycerol-3-phosphate 3-phosphatidyltransferase synthesizes phosphatidylglycerophosphate (PGP). Sixth, phosphatidylglycerophosphatase and protein-tyrosine phosphatase dephosphorylates PGP to form phosphatidylglycerol (PG). Last, cardiolipin synthase catalyzes the synthesis of cardiolipin by transferring a phosphatidyl group from a second CDP-diacylglycerol to PG. It requires a divalent metal cation cofactor.

References:
PMID 16678169, PMID 21173190, PMID 22409430, PMID 18238778, PMID 24549054, PMID 7772607, PMID 14702039, PMID 17974005